Organism: Saccharomyces cerevisiae S288C
Source: YMDB

## Proteins
Probable 1-acyl-sn-glycerol-3-phosphate acyltransferase (SLC1, YDL052C, P33333); Glycerol-3-phosphate O-acyltransferase 1 (GPT1, YBL011W, P32784); Glycerol-3-phosphate O-acyltransferase 2 (GPT2, YKR067W, P36148); Lysophospholipid acyltransferase (ALE1, YOR175C, Q08548); CDP-diacylglycerol--glycerol-3-phosphate 3-phosphatidyltransferase (PGS1, YCL004W, P25578); Phosphatidate cytidylyltransferase (CDS1, YBR029C, P38221); Cardiolipin synthase (CRD1, YDL142C, Q07560); Lipase 5 (TGL5, YOR081C, Q12043); Lipase 4 (TGL4, YKR089C, P36165); Phosphatidylglycerophosphatase GEP4, mitochondrial (GEP4, YHR100C, P38812); Taz1p (N1NWI7); Cld1p (N1P9W4); Mitochondrial distribution and morphology protein 35 (MDM35, YKL053C-A, O60200); Mitochondrial distribution and morphology protein 10 (MDM10, YAL010C, P18409); Maintenance of mitochondrial morphology protein 1 (MMM1, YLL006W, P41800); Mitochondrial distribution and morphology protein 34 (MDM34, YGL219C, P53083); Phosphatidate cytidylyltransferase, mitochondrial (TAM41, YGR046W, P53230); Protein UPS1, mitochondrial (UPS1, YLR193C, Q05776); Lysophosphatidic acid:oleoyl-CoA acyltransferase 1 (LOA1, YPR139C, Q06508); Mitochondrial distribution and morphology protein 12 (MDM12, YOL009C, Q92328)

## Metabolites
Coenzyme A; Glycerol 3-phosphate; Pyrophosphate; LPA(16:0/0:0); Cytidine triphosphate; Palmityl-CoA; Dihydroxyacetone phosphate; Cytidine monophosphate; NADPH; NADP; hexadec-2-enoyl-CoA; palmitoyl-CoA; hydron; water; phosphate; PA(16:0/16:1(9Z)); CL(14:0/14:1(9Z)/16:1(11Z)/18:1(9Z)); 1-MLCL(0:0/16:0/16:0/16:0); 2-MLCL(16:0/16:0/16:0/0:0); CDP-DG(14:0/14:1(9Z)); CDP-DG(16:1(11Z)/18:1(9Z)); PA(14:0/14:1(9Z)); PGP(16:0/16:0); PG(16:0/16:0); Glycerone phosphate

## Reactions of these enzymes among the pathway's metabolites
1. PA(14:0/14:1(9Z)) + Hydrogen Ion + Cytidine triphosphate => Pyrophosphate + CDP-DG(14:0/14:1(9Z)); enzyme: Phosphatidate cytidylyltransferase (CDS1), Phosphatidate cytidylyltransferase, mitochondrial (TAM41)
2. CDP-DG(14:0/14:1(9Z)) + Glycerol 3-phosphate => PGP(16:0/16:0) + Hydrogen Ion + Cytidine monophosphate; enzyme: CDP-diacylglycerol--glycerol-3-phosphate 3-phosphatidyltransferase (PGS1)
3. PGP(16:0/16:0) + water => phosphate + PG(16:0/16:0); enzyme: Phosphatidylglycerophosphatase GEP4, mitochondrial (GEP4)
4. PG(16:0/16:0) + CDP-DG(16:1(11Z)/18:1(9Z)) => Cytidine monophosphate + Hydrogen Ion + CL(14:0/14:1(9Z)/16:1(11Z)/18:1(9Z)); enzyme: Cardiolipin synthase (CRD1)
5. CL(14:0/14:1(9Z)/16:1(11Z)/18:1(9Z)) => 1-MLCL(0:0/16:0/16:0/16:0); enzyme: Cld1p (N1P9W4)
6. 2-MLCL(16:0/16:0/16:0/0:0) => CL(14:0/14:1(9Z)/16:1(11Z)/18:1(9Z)); enzyme: Taz1p (N1NWI7)

Pathway: Cardiolipin Biosynthesis CL(14:0/14:1(9Z)/16:1(11Z)/18:1(9Z)) (PW008561)